Transport, extracellular in Enterococcus faecium E1050 (part 2 of 2)
Subsystem of AGORA2 Enterococcus faecium E1050, a genome-scale metabolic model of Enterococcus faecium E1050, version 2.01. It holds 157 reactions and 183 genes.

77. Glycyl-L-tyrosine transport via ABC system (GLYTYRabc)
   ATP [cytosol] + Glycyl-L-tyrosine [extracellular space] + Water [cytosol] → ADP [cytosol] + Glycyl-L-tyrosine [cytosol] + proton [cytosol] + hydrogenphosphate [cytosol]
   Genes: (OGQ_RS04075 or OGQ_RS13680) or (OGQ_RS13690 or OGQ_RS04085) or (OGQ_RS04070 or OGQ_RS13685) or (OGQ_RS13705 or OGQ_RS04090)

78. Glycine Reversible Transport via Proton Symport (GLYt2r)
   Glycine [extracellular space] + proton [extracellular space] ⇌ Glycine [cytosol] + proton [cytosol]
   Genes: 1138889.3.171_7.peg or 1138889.3.311_7.peg or 1138889.3.583_7.peg

79. H2O Transport via Diffusion (H2Ot)
   Water [extracellular space] ⇌ Water [cytosol]

80. Heme transport via ABC system (HEMEti), EC 3.6.3.41
   ATP [cytosol] + Water [cytosol] + Protoheme [extracellular space] → ADP [cytosol] + proton [cytosol] + Protoheme [cytosol] + hydrogenphosphate [cytosol]

81. Mercury (Hg+2) ABC transporter (HG2abc)
   ATP [cytosol] + Water [cytosol] + Hg2+ [cytosol] → ADP [cytosol] + proton [cytosol] + Hg2+ [extracellular space] + hydrogenphosphate [cytosol]
   Genes: OGQ_RS07520 or OGQ_RS07495 or OGQ_RS10440 or OGQ_RS16790 or OGQ_RS07525 or OGQ_RS11890

82. Transport of L-Histidine by Y+ Transporter (HISCAT1)
   L-histidine [cytosol] ⇌ L-histidine [extracellular space]
   Genes: 1138889.3.459_16.peg

83. Hydroxymethylpyrimidine transport via ABC (HMPyrABC)
   4-Amino-5-hydroxymethyl-2-methylpyrimidine [extracellular space] + ATP [cytosol] + Water [cytosol] → 4-Amino-5-hydroxymethyl-2-methylpyrimidine [cytosol] + ADP [cytosol] + proton [cytosol] + hydrogenphosphate [cytosol]
   Genes: 1138889.3.2769_26.peg

84. Hypoxanthine Transport (HYXNt)
   Hypoxanthine [extracellular space] ⇌ Hypoxanthine [cytosol]
   Genes: OGQ_RS05085 or OGQ_RS11860

85. L-isoleucine reversible transport via proton symport (ILEt2r)
   proton [extracellular space] + L-isoleucine [extracellular space] ⇌ proton [cytosol] + L-isoleucine [cytosol]
   Genes: OGQ_RS07240 or OGQ_RS04305

86. Transport of L-Isoleucine  via Sodium Symport (ILEt4)
   L-isoleucine [extracellular space] + Sodium [extracellular space] → L-isoleucine [cytosol] + Sodium [cytosol]
   Genes: 1138889.3.169_27.peg

87. Lactulose transport via proton symport (LACTLt)
   proton [extracellular space] + Lactulose [extracellular space] ⇌ proton [cytosol] + Lactulose [cytosol]

88. Lactose transport via PEP:Pyr PTS (LACpts), EC 2.8.3.1
   Lactose [extracellular space] + Phosphoenolpyruvate [cytosol] → Lactose 6-phosphate [cytosol] + Pyruvate [cytosol]
   Genes: (OGQ_RS15970 or OGQ_RS03730) or (OGQ_RS03725 or OGQ_RS15975) or (OGQ_RS03730 or OGQ_RS15970)

89. lactose transport via ABC system (import) (LCTSabc)
   ATP [cytosol] + Water [cytosol] + Lactose [extracellular space] → ADP [cytosol] + proton [cytosol] + Lactose [cytosol] + hydrogenphosphate [cytosol]
   Genes: OGQ_RS05815 and unknown genes

90. L-leucine reversible transport via proton symport (LEUt2r)
   proton [extracellular space] + L-leucine [extracellular space] ⇌ proton [cytosol] + L-leucine [cytosol]
   Genes: OGQ_RS04305 or OGQ_RS07240

91. Transport of L-Leucine via Sodium Symport (LEUt4)
   L-leucine [extracellular space] + Sodium [extracellular space] → L-leucine [cytosol] + Sodium [cytosol]
   Genes: 1138889.3.169_27.peg

92. L-lysine reversible transport via proton symport (LYSt2r)
   proton [extracellular space] + L-lysine [extracellular space] ⇌ proton [cytosol] + L-lysine [cytosol]
   Genes: 1138889.3.172_25.peg or 1138889.3.173_23_24.peg or 1138889.3.173_23_24.peg

93. L-Lactate Reversible Transport via Proton Symport (L_LACt2r)
   proton [extracellular space] + L-lactate [extracellular space] ⇌ proton [cytosol] + L-lactate [cytosol]

94. maltohexaose transport via ABC system (MALTHXabc)
   ATP [cytosol] + Water [cytosol] + Maltohexaose [extracellular space] → ADP [cytosol] + proton [cytosol] + Maltohexaose [cytosol] + hydrogenphosphate [cytosol]
   Genes: (OGQ_RS17360 or OGQ_RS17365 or OGQ_RS09525) or (OGQ_RS09530 or OGQ_RS14025) or OGQ_RS09520

95. Maltotriose transport via ABC system (MALTTRabc), EC 3.6.3
   ATP [cytosol] + Water [cytosol] + maltotriose [extracellular space] → ADP [cytosol] + proton [cytosol] + maltotriose [cytosol] + hydrogenphosphate [cytosol]
   Genes: unknown gene and (OGQ_RS09530 or OGQ_RS14025) and (OGQ_RS17360 or OGQ_RS17365 or OGQ_RS09525) and OGQ_RS09520

96. maltose transport via ABC system (MALTabc), EC 3.6.3.19
   ATP [cytosol] + Water [cytosol] + Maltose [extracellular space] → ADP [cytosol] + proton [cytosol] + Maltose [cytosol] + hydrogenphosphate [cytosol]
   Genes: (OGQ_RS16465 and OGQ_RS16460 and OGQ_RS16470) or OGQ_RS13630 or (OGQ_RS05815 and unknown genes or (OGQ_RS09520 and (OGQ_RS09530 or OGQ_RS14025) and (OGQ_RS09525 or OGQ_RS17365 or OGQ_RS17360))

97. maltose transport via PEP:Pyr PTS (MALTpts)
   Maltose [extracellular space] + Phosphoenolpyruvate [cytosol] → Maltose 6-phosphate [cytosol] + Pyruvate [cytosol]
   Genes: OGQ_RS05295 and unknown gene and OGQ_RS12030 and OGQ_RS05295

98. mannotriose transport via ABC transporter (MANTRabc)
   ATP [cytosol] + Water [cytosol] + mannotriose (beta-1,4) [extracellular space] → ADP [cytosol] + proton [cytosol] + mannotriose (beta-1,4) [cytosol] + hydrogenphosphate [cytosol]

99. mannose transport via ABC transporter (MANabc)
   ATP [cytosol] + Water [cytosol] + D-Mannose [extracellular space] → ADP [cytosol] + proton [cytosol] + D-Mannose [cytosol] + hydrogenphosphate [cytosol]

100. D-mannose transport via PEP:Pyr PTS (MANpts)
   D-Mannose [extracellular space] + Phosphoenolpyruvate [cytosol] → D-Mannose 6-phosphate [cytosol] + Pyruvate [cytosol]
   Genes: (OGQ_RS12560 or OGQ_RS13580) or ((OGQ_RS12570 or OGQ_RS13595) and unknown gene and (OGQ_RS12570 or OGQ_RS13590 or OGQ_RS12575) and OGQ_RS12030 and (OGQ_RS13585 or OGQ_RS12565))

101. L-methionyl-L-alanine transport via ABC system (METALAabc)
   ATP [cytosol] + Water [cytosol] + L-methionyl-L-alanine [extracellular space] → ADP [cytosol] + proton [cytosol] + L-methionyl-L-alanine [cytosol] + hydrogenphosphate [cytosol]
   Genes: (OGQ_RS13680 or OGQ_RS04075) or (OGQ_RS13690 or OGQ_RS04085) or (OGQ_RS13685 or OGQ_RS04070) or (OGQ_RS13705 or OGQ_RS04090)

102. D-methionine transport via ABC system (METDabc)
   ATP [cytosol] + Water [cytosol] + D-Methionine [extracellular space] → ADP [cytosol] + proton [cytosol] + D-Methionine [cytosol] + hydrogenphosphate [cytosol]
   Genes: unknown gene and (OGQ_RS06220 or OGQ_RS06020) and (OGQ_RS06225 or OGQ_RS06025)

103. L-methionine S-oxide transport via ABC system (METSOX1abc)
   ATP [cytosol] + Water [cytosol] + L-Methionine Sulfoxide [extracellular space] → ADP [cytosol] + proton [cytosol] + L-Methionine Sulfoxide [cytosol] + hydrogenphosphate [cytosol]
   Genes: unknown gene and (OGQ_RS06020 or OGQ_RS06220) and (OGQ_RS06225 or OGQ_RS06025)

104. L-methionine R-oxide transport via ABC system (METSOX2abc)
   ATP [cytosol] + Water [cytosol] + L-methionine-R-sulfoxide [extracellular space] → ADP [cytosol] + proton [cytosol] + L-methionine-R-sulfoxide [cytosol] + hydrogenphosphate [cytosol]
   Genes: unknown gene and (OGQ_RS06020 or OGQ_RS06220) and (OGQ_RS06025 or OGQ_RS06225)

105. L-methionine transport via ABC system (METabc)
   ATP [cytosol] + Water [cytosol] + L-methionine [extracellular space] → ADP [cytosol] + proton [cytosol] + L-methionine [cytosol] + hydrogenphosphate [cytosol]
   Genes: 1138889.3.2353_23.peg or 1138889.3.2503_24.peg or 1138889.3.532_23.peg or 1138889.3.533_24.peg or 1138889.3.534_25.peg or 1138889.3.575_23.peg or 1138889.3.576_24.peg or 1138889.3.577_25.peg

106. Menaquinone Secretion/ Uptake (Menaquinone 8) (MK8t)
   Menaquinone 8 [cytosol] ⇌ Menaquinone 8 [extracellular space]

107. mannitol transport via PEP:Pyr PTS (MNLpts)
   D-Mannitol [extracellular space] + Phosphoenolpyruvate [cytosol] → D-Mannitol 1-phosphate [cytosol] + Pyruvate [cytosol]
   Genes: (OGQ_RS13880 or OGQ_RS13905) and (OGQ_RS05025 or OGQ_RS13875 or OGQ_RS13895) and OGQ_RS12030 and (OGQ_RS13880 or OGQ_RS13905) and unknown gene

108. manganese transport via ABC system (MNabc), EC 3.6.3.35
   ATP [cytosol] + Water [cytosol] + Mn2+ [extracellular space] → ADP [cytosol] + proton [cytosol] + Mn2+ [cytosol] + hydrogenphosphate [cytosol]
   Genes: unknown gene and OGQ_RS05685 and OGQ_RS05690 and OGQ_RS05695

109. manganese transport in via proton symport (MNt2)
   proton [extracellular space] + Mn2+ [extracellular space] → proton [cytosol] + Mn2+ [cytosol]
   Genes: OGQ_RS07160 or OGQ_RS15620

110. Menaquinone 7 secretion (MQN7te)
   Menaquinone 7 [cytosol] → Menaquinone 7 [extracellular space]

111. Nicotinic acid transport in via ABC transporter (NACabc)
   ATP [cytosol] + Water [cytosol] + Nicotinate [extracellular space] → ADP [cytosol] + proton [cytosol] + Nicotinate [cytosol] + hydrogenphosphate [cytosol]
   Genes: 1138889.3.2117.peg

112. Sodium Proton Antiporter (H:Na Is 1:1) (NAt3_1)
   proton [extracellular space] + Sodium [cytosol] ⇌ proton [cytosol] + Sodium [extracellular space]
   Genes: (OGQ_RS09440 or OGQ_RS11060) or ((OGQ_RS11060 or OGQ_RS09440) and unknown gene)

113. Transport of Ammonium ion (NH4tb), EC 3.2.1.18
   Ammonium [extracellular space] ⇌ Ammonium [cytosol]

114. O2 transport in via diffusion (O2t5i)
   O2 [extracellular space] → O2 [cytosol]

115. Lead (Pb+2) ABC transporter (PBt)
   ATP [cytosol] + Water [cytosol] + Lead [cytosol] → ADP [cytosol] + proton [cytosol] + Lead [extracellular space] + hydrogenphosphate [cytosol]
   Genes: OGQ_RS07495 or OGQ_RS07520 or OGQ_RS10440 or OGQ_RS16790 or OGQ_RS07525 or OGQ_RS11890

116. phosphate transport via ABC system (PIabc), EC 3.6.3.27
   ATP [cytosol] + Water [cytosol] + hydrogenphosphate [extracellular space] → ADP [cytosol] + proton [cytosol] + 2 hydrogenphosphate [cytosol]
   Genes: (OGQ_RS07625 or OGQ_RS07040) and (OGQ_RS07060 or OGQ_RS07055) and OGQ_RS07045 and OGQ_RS07050

117. Pantothenate transport via ECF transporter (PNTOabc)
   ATP [cytosol] + Water [cytosol] + (R)-Pantothenate [extracellular space] → ADP [cytosol] + proton [cytosol] + hydrogenphosphate [cytosol] + (R)-Pantothenate [cytosol]
   Genes: 1138889.3.1374.peg or 1138889.3.625.peg

118. L-proline transport via ABC system (PROabc)
   ATP [cytosol] + Water [cytosol] + L-proline [extracellular space] → ADP [cytosol] + proton [cytosol] + hydrogenphosphate [cytosol] + L-proline [cytosol]
   Genes: OGQ_RS10850 or OGQ_RS10855

119. Putrescine-ABC transport (PTRCabc), EC 3.6.3.31
   ATP [cytosol] + Water [cytosol] + Putrescine [extracellular space] → ADP [cytosol] + proton [cytosol] + hydrogenphosphate [cytosol] + Putrescine [cytosol]
   Genes: unknown gene and OGQ_RS06485 and OGQ_RS06480 and OGQ_RS06475 and unknown genes and OGQ_RS06470

120. Ubiquinone-8 uptake via ABC transporter (Q8abc)
   ATP [cytosol] + Water [cytosol] + Ubiquinone-8 [extracellular space] → ADP [cytosol] + proton [cytosol] + hydrogenphosphate [cytosol] + Ubiquinone-8 [cytosol]

121. riboflavin transport in via proton symport reversible (RIBFLVt2r)
   proton [extracellular space] + Riboflavin [extracellular space] ⇌ proton [cytosol] + Riboflavin [cytosol]
   Genes: OGQ_RS11160

122. Riboflavin Transport (ATP Dependent) (RIBFLVt3)
   ATP [cytosol] + Water [cytosol] + Riboflavin [extracellular space] → ADP [cytosol] + proton [cytosol] + hydrogenphosphate [cytosol] + Riboflavin [cytosol]
   Genes: 1138889.3.1622.peg

123. salicin transport via PEP:Pyr PTS (SALCpts)
   Phosphoenolpyruvate [cytosol] + Salicin [extracellular space] → Pyruvate [cytosol] + Salicin 6-phosphate [cytosol]
   Genes: (OGQ_RS05105 or OGQ_RS06130 or OGQ_RS13305) and (OGQ_RS13305 or OGQ_RS06130 or OGQ_RS05105) and OGQ_RS12030 and unknown gene and (OGQ_RS05105 or OGQ_RS06130 or OGQ_RS13305)

124. D sorbitol transport via PEPPyr PTS (SBTpts)
   Phosphoenolpyruvate [cytosol] + D-glucitol [extracellular space] → Pyruvate [cytosol] + D-Sorbitol 6-phosphate [cytosol]
   Genes: OGQ_RS09140 and OGQ_RS12030 and unknown genes and (OGQ_RS09150 or OGQ_RS13955)

125. L-serine reversible transport via proton symport (SERt2r)
   proton [extracellular space] + L-serine [extracellular space] ⇌ proton [cytosol] + L-serine [cytosol]
   Genes: OGQ_RS04960 or OGQ_RS04315

126. Siroheme transport via ABC system (SHEMEabc)
   ATP [cytosol] + Water [cytosol] + Siroheme [extracellular space] → ADP [cytosol] + proton [cytosol] + hydrogenphosphate [cytosol] + Siroheme [cytosol]

127. sulfate transport in via proton symport (SO4t2)
   proton [extracellular space] + sulfate [extracellular space] ⇌ proton [cytosol] + sulfate [cytosol]
   Genes: OGQ_RS12885

128. spermidine transport via ABC system (SPMDabc), EC 3.6.3.31
   ATP [cytosol] + Water [cytosol] + Spermidine [extracellular space] → ADP [cytosol] + proton [cytosol] + hydrogenphosphate [cytosol] + Spermidine [cytosol]
   Genes: unknown gene and OGQ_RS06480 and OGQ_RS06485 and OGQ_RS06475 and unknown gene and OGQ_RS06470 and unknown gene

129. succinate transport via proton symport (SUCCt2r)
   proton [extracellular space] + Succinate [extracellular space] ⇌ proton [cytosol] + Succinate [cytosol]

130. sucrose transport via PEP:Pyr PTS (SUCpts), EC 2.7.1.69
   Phosphoenolpyruvate [cytosol] + Sucrose [extracellular space] → Pyruvate [cytosol] + Sucrose 6-phosphate [cytosol]
   Genes: (OGQ_RS07740 or OGQ_RS06285) and OGQ_RS12030 and (OGQ_RS06285 or OGQ_RS07740) and unknown gene

131. thiamine transport via ABC system (THMabc)
   ATP [cytosol] + Water [cytosol] + Thiamin [extracellular space] → ADP [cytosol] + proton [cytosol] + hydrogenphosphate [cytosol] + Thiamin [cytosol]
   Genes: 1138889.3.1554_25.peg or 1138889.3.1555_23.peg or 1138889.3.1556_24.peg

132. L-threonine reversible transport via proton symport (THRt2r)
   proton [extracellular space] + L-threonine [extracellular space] ⇌ proton [cytosol] + L-threonine [cytosol]

133. trehalose transport via PEP:Pyr PTS (TREpts), EC 2.7.1.69
   Phosphoenolpyruvate [cytosol] + Trehalose [extracellular space] → Pyruvate [cytosol] + alpha,alpha-Trehalose 6-phosphate [cytosol]
   Genes: OGQ_RS04265 and unknown gene and OGQ_RS12030 and OGQ_RS04265

134. L-tryptophan reversible transport via proton symport (TRPt2r)
   proton [extracellular space] + L-tryptophan [extracellular space] ⇌ proton [cytosol] + L-tryptophan [cytosol]

135. Tyramine transport in via proton symport reversible (TYMt2r)
   proton [extracellular space] + Tyramine [extracellular space] ⇌ proton [cytosol] + Tyramine [cytosol]

136. L-tyrosine reversible transport via proton symport (TYRt2r)
   proton [extracellular space] + L-tyrosine [extracellular space] ⇌ proton [cytosol] + L-tyrosine [cytosol]
   Genes: 1138889.3.310.peg or 1138889.3.375.peg

137. uracil transport in via proton symport (URAt2)
   proton [extracellular space] + uracil [extracellular space] → proton [cytosol] + uracil [cytosol]
   Genes: OGQ_RS09915

138. L-valine reversible transport via proton symport (VALt2r)
   proton [extracellular space] + L-valine [extracellular space] ⇌ proton [cytosol] + L-valine [cytosol]
   Genes: OGQ_RS07240 or OGQ_RS04305

139. L-Valine Transport in via Sodium Symport (VALt4)
   Sodium [extracellular space] + L-valine [extracellular space] → Sodium [cytosol] + L-valine [cytosol]
   Genes: 1138889.3.169_27.peg

140. xanthine transport in via proton symport (XANt2)
   proton [extracellular space] + Xanthine [extracellular space] → proton [cytosol] + Xanthine [cytosol]
   Genes: 1138889.3.1525.peg

141. D-Xylose Reversible Transport (XYLt)
   aldehydo-D-xylose [extracellular space] ⇌ aldehydo-D-xylose [cytosol]
   Genes: OGQ_RS14000

142. Major Facilitator(MFS) TCDB:2.A.1.14.6 (r2137)
   Chloride [extracellular space] ⇌ Chloride [cytosol]
   Genes: OGQ_RS07425

143. 7-Aminoclonazepam transport, reversible, hypothetical reaction (t7ACZP)
   7-Aminoclonazepam [extracellular space] ⇌ 7-Aminoclonazepam [cytosol]

144. 7-Amino Nitrozepam transport, reversible, hypothetical reaction (tANZP)
   7-Amino Nitrozepam [extracellular space] ⇌ 7-Amino Nitrozepam [cytosol]

145. Chloramphenicol transport, reversible, hypothetical reaction (tCAP)
   Chloramphenicol [extracellular space] ⇌ Chloramphenicol [cytosol]

146. Clonazepam transport, reversible, hypothetical reaction (tCZP)
   Clonazepam [extracellular space] ⇌ Clonazepam [cytosol]

147. Transport of 1,4-Dihydroxy-2-naphthoate, hypothetical reaction (tDHNA)
   1,4-Dihydroxy-2-naphthoate [extracellular space] ⇌ 1,4-Dihydroxy-2-naphthoate [cytosol]

148. Nitrosochloramphenicol transport, reversible, hypothetical reaction (tNCAP)
   Nitrosochloramphenicol [extracellular space] ⇌ Nitrosochloramphenicol [cytosol]

149. Nitrazepam transport, reversible, hypothetical reaction (tNZP)
   Nitrazepam, Benzalin, Neozepam [extracellular space] ⇌ Nitrazepam, Benzalin, Neozepam [cytosol]

150. Copper transport via ABC system (Cuabc), EC 3.6.3.4
   ATP [cytosol] + Cu2+ [extracellular space] + Water [cytosol] → ADP [cytosol] + Cu2+ [cytosol] + proton [cytosol] + hydrogenphosphate [cytosol]
   Genes: OGQ_RS11890 or OGQ_RS07525 or OGQ_RS10440 or OGQ_RS16790 or OGQ_RS07520 or OGQ_RS07495

151. Copper export via ATPase (Cut1), EC 3.6.3, 3.6.3.4
   ATP [cytosol] + Cu2+ [cytosol] + Water [cytosol] → ADP [cytosol] + Cu2+ [extracellular space] + proton [cytosol] + hydrogenphosphate [cytosol]
   Genes: OGQ_RS07525 or OGQ_RS11890 or OGQ_RS07520 or OGQ_RS07495 or OGQ_RS10440 or OGQ_RS16790

152. Folate Transport by ABCa11 (FOLABCCte)
   ATP [cytosol] + Folate [cytosol] + Water [cytosol] → ADP [cytosol] + Folate [extracellular space] + proton [cytosol] + hydrogenphosphate [cytosol]
   Genes: 1138889.3.102_27.peg or 1138889.3.103_27.peg or 1138889.3.104_26.peg or 1138889.3.1589_25.peg or 1138889.3.2114_25.peg or 1138889.3.2762_25.peg

153. Folate Transport via Proton Symport (FOLt)
   Folate [extracellular space] + proton [extracellular space] ⇌ Folate [cytosol] + proton [cytosol]

154. magnesium transport via ABC system (MG2abc), EC 3.6.3.2
   ATP [cytosol] + Water [cytosol] + magnesium [extracellular space] → ADP [cytosol] + proton [cytosol] + magnesium [cytosol] + hydrogenphosphate [cytosol]

155. magnesium transport in/out via permease (no H+) (MGt5)
   magnesium [cytosol] ⇌ magnesium [extracellular space]
   Genes: OGQ_RS12490 or OGQ_RS16025

156. D-ribose transport out via ABC system (RIBABCte)
   ATP [cytosol] + Water [cytosol] + D-ribose [cytosol] → ADP [cytosol] + proton [cytosol] + hydrogenphosphate [cytosol] + D-ribose [extracellular space]
   Genes: unknown gene and OGQ_RS05450 and unknown genes

157. D-ribose transport via ABC system (RIBabc), EC 3.6.3.17
   ATP [cytosol] + Water [cytosol] + D-ribose [extracellular space] → ADP [cytosol] + proton [cytosol] + hydrogenphosphate [cytosol] + D-ribose [cytosol]
   Genes: unknown gene and OGQ_RS05450 and unknown genes